Pathway: Bacterial secretion system - Haemophilus influenzae F3031 (nontypeable)
KEGG pathway hif03070
Organism: Haemophilus influenzae F3031 (nontypeable) (Prokaryotes > Bacteria > other Gammaproteobacteria > Haemophilus)
Projected from a reference pathway through KEGG orthologs, so not all of it need apply to this organism.
Class: Environmental Information Processing > Membrane transport

## Genes
- HIBPF_01820: protein-export membrane protein SecD [K03072]
- HIBPF_01810: protein-export membrane protein SecF [K03074]
- HIBPF_16670: preprotein translocase SecE [K03073]
- HIBPF_18870: protein-export membrane protein SecG [K03075]
- HIBPF_15130: preprotein translocase SecY subunit [K03076]
- HIBPF_01830: conserved hypothetical preprotein translocase subunit YajC [K03210]
- HIBPF_12480: Inner membrane protein oxaA [K03217]
- HIBPF_14040: preprotein translocase SecA subunit [K03070; EC 7.4.2.8]
- HIBPF_15440: cell division protein FtsY [K03110]
- HIBPF_15650: protein-export protein SecB [K03071]
- HIBPF_01500: Signal recognition particle protein [K03106; EC 3.6.5.4]
- HIBPF_20170: Sec-independent protein translocase protein TatA/E [K03116]
- HIBPF_20180: Sec-independent protein translocase protein TatB [K03117]
- HIBPF_20190: Sec-independent protein translocase protein TatC [K03118]
